1981510.4 (emmamglass/ProbioticsAndWomensHealth): Drug metabolism - other enzymes
Organism: Monoglobus pectinilyticus
7 reactions and 9 genes.
The model file names no subsystems; reactions are grouped by the subsystem or pathway that their identifiers have in BiGG, VMH, KEGG or MetaCyc, so a group may be only a fragment of its pathway.
Gene identifiers with a prefix, such as cad:Curi_c07530, appear to be sequence matches in KEGG and can belong to other species.

1. 5'-deoxy-5-fluorocytidine aminohydrolase, EC 3.5.4.5
   5'-Deoxy-5-fluorocytidine + H2O + H+ ⇌ Doxifluridine + NH3  (cytosol)
   Genes: cad:Curi_c07530 or dau:Daud_2046

2. ATP:5-fluorouridine 5'-phosphotransferase, EC 2.7.1.48
   5-Fluorouridine + ATP ⇌ 5-Fluorouridine monophosphate + ADP + H+  (cytosol)
   Genes: psub:Pelsub_P2740

3. 6-Methylthiopurine 5'-Monophosphate Ribonucleotide:Diphosphate Phospho-D-Ribosyltransferase, EC 2.4.2.8
   6-Methylmercaptopurine + PRPP ⇌ 6-Methylthioinosine-5'-monophosphate + PPi + H+  (cytosol)
   Genes: ccha:ELD05_03010

4. 6-Thioinosine 5'-Monophosphate:Diphosphate Phospho-D-Ribosyltransferase, EC 2.4.2.8
   Mercaptopurine + PRPP ⇌ 6-Thioinosine 5'-monophosphate + PPi + H+  (cytosol)
   Genes: ccha:ELD05_03010

5. 6-thioinosine 5'-monophosphate:NAD+ oxidoreductase, EC 1.1.1.205
   6-Thioinosine 5'-monophosphate + H2O + NAD ⇌ 6-Thioxanthine 5'-monophosphate + NADH + H+  (cytosol)
   Genes: capr:EQM14_02380 or nkr:NKOR_08535 or mol:YLM1_0624

6. 6-Thioxanthine 5'-Monophosphate:L-Glutamine Amido-Ligase (Amp-Forming), EC 6.3.5.2
   H2O + ATP + L-Glutamine + 6-Thioxanthine 5'-monophosphate ⇌ 6-Thioguanosine monophosphate + PPi + AMP + L-Glutamate + 3 H+  (cytosol)
   Genes: ctx:Clo1313_1846 or chv:CHELV3228_0390

7. 6-Thioguanosine Monophosphate:Diphosphate Phospho-D-Ribosyltransferase, EC 2.4.2.8
   Thioguanine + PRPP ⇌ PPi + H+ + 6-Thioguanosine monophosphate  (cytosol)
   Genes: ccha:ELD05_03010

Genes: capr:EQM14_02380, nkr:NKOR_08535, mol:YLM1_0624, ctx:Clo1313_1846, chv:CHELV3228_0390, cad:Curi_c07530, dau:Daud_2046, psub:Pelsub_P2740, ccha:ELD05_03010